iCTH669 (jonathanrsr/ChE-411-Project): Pentose phosphate pathway
Organism: an organism or community that the file does not name
5 reactions and 7 genes.
The model file names no subsystems; reactions are grouped by the subsystem or pathway that their identifiers have in BiGG, VMH, KEGG or MetaCyc, so a group may be only a fragment of its pathway.

reaction | equation | compartment | EC | gene rule | PMID
Transketolase | Glyceraldehyde3 phosphate c + Sedoheptulose7 phosphate c <=> ribose 5 phosphate c + D Xylulose5 phosphate c | cytosol | 2.2.1.1 | GenBank_Transketolase_domain__containing_protein_Clo1313_0074 or GenBank_Transketolase_domain__containing_protein_Clo1313_0075 or GenBank_Transketolase_domain__containing_protein_Clo1313_0295 or GenBank_Transketolase_central_region_Clo1313_0296 | -
Ribose-5-phosphate isomerase | ribose 5 phosphate c <=> D Ribulose 5 phosphate c | cytosol | 5.3.1.6 | GenBank_sugar__phosphate_isomerase,_RpiB/LacA/LacB_family_Clo1313_0184 | -
Ribulose 5-phosphate 3-epimerase | D Ribulose 5 phosphate c <=> D Xylulose5 phosphate c | cytosol | 5.1.3.1 | GenBank_ribulose__phosphate_3__epimerase_Clo1313_1661 | -
Transketolase | D fructose 6 phosphate c + Glyceraldehyde3 phosphate c <=> D Erythrose4 phosphate c + D Xylulose5 phosphate c | cytosol | 2.2.1.1 | GenBank_Transketolase_domain__containing_protein_Clo1313_0074 or GenBank_Transketolase_domain__containing_protein_Clo1313_0075 or GenBank_Transketolase_domain__containing_protein_Clo1313_0295 or GenBank_Transketolase_central_region_Clo1313_0296 | -
Sedoheptulose 1,7-bisphosphate D-glyceraldehyde-3-phosphate-lyase | Sedoheptulose 1 7 bisphosphate c <=> Glycerone phosphate c + D Erythrose4 phosphate c | cytosol | 4.1.2.13 | GenBank_fructose__1,6__bisphosphate_aldolase,_class_II_Clo1313_1875 | -